One subsystem of AGORA2 Helicobacter pylori HLJHP256, a genome-scale metabolic model of Helicobacter pylori HLJHP256, version 2.01: 3 reactions and 2 genes.
Reactions are grouped by the subsystem they have in other AGORA2 strains.

- 6,7-dihydrobiopterin + H+ + NADH -> NAD+ + 5,6,7,8-tetrahydrobiopterin in the cytoplasm. 6, 7-Dihydropteridine Reductase (EC 1.5.1.34), encoded by B441_RS0106655.
- GTP + H2O -> 7,8-dihydroneopterin 3-triphosphate(4-) + Formate + H+ in the cytoplasm. GTP Cyclohydrolase I (EC 3.5.4.16), encoded by 1214221.3.1304_1.peg.
- 6,7-dihydrobiopterin + H+ + NADPH -> NADP+ + 5,6,7,8-tetrahydrobiopterin in the cytoplasm. NADPH:6, 7-Dihydropteridine Oxidoreductase Ec:1.5.1.34, encoded by B441_RS0106655.

Subsystem: Tetrahydrobiopterin metabolism